Caffeine metabolism in an organism or community that the file does not name
Subsystem of ATLASmodel_new (apachecolab/GEM-Generation-Pipeline), a genome-scale metabolic model of an organism or community that the file does not name. It holds 21 reactions.
The model file names no subsystems; reactions are grouped by the subsystem or pathway that their identifiers have in BiGG, VMH, KEGG or MetaCyc, so a group may be only a fragment of its pathway.

1. R11179
   NADH|DPNH|Reducednicotinamide adenine dinucleotide| + Oxygen + H+ + Theophylline <-> H2O + NAD+|NAD|Nicotinamideadenine dinucleotide|DPN|Diphosphopyridinenucleotide|Nadide| + Formaldehyde + 1-Methylxanthine

2. R11316
   NADH|DPNH|Reducednicotinamide adenine dinucleotide| + Oxygen + H+ + 1,7-Dimethylxanthine <-> H2O + NAD+|NAD|Nicotinamideadenine dinucleotide|DPN|Diphosphopyridinenucleotide|Nadide| + Formaldehyde + 1-Methylxanthine

3. R11458
   NADH|DPNH|Reducednicotinamide adenine dinucleotide| + Oxygen + H+ + 1-Methylxanthine <-> H2O + NAD+|NAD|Nicotinamideadenine dinucleotide|DPN|Diphosphopyridinenucleotide|Nadide| + Formaldehyde + Xanthine

4. R11180
   NADH|DPNH|Reducednicotinamide adenine dinucleotide| + Oxygen + H+ + Theophylline <-> H2O + NAD+|NAD|Nicotinamideadenine dinucleotide|DPN|Diphosphopyridinenucleotide|Nadide| + Formaldehyde + 3-Methylxanthine

5. R11197
   NADH|DPNH|Reducednicotinamide adenine dinucleotide| + Oxygen + H+ + Theobromine <-> H2O + NAD+|NAD|Nicotinamideadenine dinucleotide|DPN|Diphosphopyridinenucleotide|Nadide| + Formaldehyde + 3-Methylxanthine

6. R11457
   NADH|DPNH|Reducednicotinamide adenine dinucleotide| + Oxygen + H+ + 3-Methylxanthine <-> H2O + NAD+|NAD|Nicotinamideadenine dinucleotide|DPN|Diphosphopyridinenucleotide|Nadide| + Formaldehyde + Xanthine

7. R11196
   NADH|DPNH|Reducednicotinamide adenine dinucleotide| + Oxygen + H+ + Theobromine <-> H2O + NAD+|NAD|Nicotinamideadenine dinucleotide|DPN|Diphosphopyridinenucleotide|Nadide| + Formaldehyde + 7-Methylxanthine

8. R11317
   NADH|DPNH|Reducednicotinamide adenine dinucleotide| + Oxygen + H+ + 1,7-Dimethylxanthine <-> H2O + NAD+|NAD|Nicotinamideadenine dinucleotide|DPN|Diphosphopyridinenucleotide|Nadide| + Formaldehyde + 7-Methylxanthine

9. R11453
   NADH|DPNH|Reducednicotinamide adenine dinucleotide| + Oxygen + H+ + 7-Methylxanthine <-> H2O + NAD+|NAD|Nicotinamideadenine dinucleotide|DPN|Diphosphopyridinenucleotide|Nadide| + Formaldehyde + Xanthine

10. R11198
   NADH|DPNH|Reducednicotinamide adenine dinucleotide| + Oxygen + H+ + Caffeine <-> H2O + NAD+|NAD|Nicotinamideadenine dinucleotide|DPN|Diphosphopyridinenucleotide|Nadide| + Formaldehyde + Theophylline

11. R11199
   NADH|DPNH|Reducednicotinamide adenine dinucleotide| + Oxygen + H+ + Caffeine <-> H2O + NAD+|NAD|Nicotinamideadenine dinucleotide|DPN|Diphosphopyridinenucleotide|Nadide| + Formaldehyde + 1,7-Dimethylxanthine

12. R21623
   H2O + Oxygen + 1,7-Dimethylxanthine <-> Hydrogen peroxide|H2O2|Oxydol| + 1,7-Dimethyluric acid

13. R21621
   H2O + Oxygen + Theobromine <-> Hydrogen peroxide|H2O2|Oxydol| + 3,7-Dimethyluric acid

14. R21624
   H2O + Oxygen + 7-Methylxanthine <-> Hydrogen peroxide|H2O2|Oxydol| + 7-Methyluric acid

15. R21625
   H2O + Oxygen + 1-Methylxanthine <-> Hydrogen peroxide|H2O2|Oxydol| + 1-Methyluric acid

16. R24269
   S-Adenosyl-L-homocysteine|S-Adenosylhomocysteine| + 1,7-Dimethylxanthine <-> S-Adenosyl-L-methionine|S-Adenosylmethionine|AdoMet|SAM| + 7-Methylxanthine

17. R25053
   S-Adenosyl-L-methionine|S-Adenosylmethionine|AdoMet|SAM| + 7-Methylxanthine <-> S-Adenosyl-L-homocysteine|S-Adenosylhomocysteine| + Theobromine

18. R24148
   S-Adenosyl-L-methionine|S-Adenosylmethionine|AdoMet|SAM| + Xanthosine <-> S-Adenosyl-L-homocysteine|S-Adenosylhomocysteine| + 7-Methylxanthosine

19. R24458
   S-Adenosyl-L-homocysteine|S-Adenosylhomocysteine| + Caffeine <-> S-Adenosyl-L-methionine|S-Adenosylmethionine|AdoMet|SAM| + Theobromine

20. R25472
   S-Adenosyl-L-methionine|S-Adenosylmethionine|AdoMet|SAM| + 1,7-Dimethylxanthine <-> S-Adenosyl-L-homocysteine|S-Adenosylhomocysteine| + Caffeine

21. R11200
   NADH|DPNH|Reducednicotinamide adenine dinucleotide| + Oxygen + H+ + Caffeine <-> H2O + NAD+|NAD|Nicotinamideadenine dinucleotide|DPN|Diphosphopyridinenucleotide|Nadide| + Formaldehyde + Theobromine